180332.6 (emmamglass/ProbioticsAndWomensHealth): Cysteine and methionine metabolism
Organism: Robinsoniella peoriensis
27 reactions and 36 genes.
The model file names no subsystems; reactions are grouped by the subsystem or pathway that their identifiers have in BiGG, VMH, KEGG or MetaCyc, so a group may be only a fragment of its pathway.
Gene identifiers with a prefix, such as bpro:PMF13cell1_03924, appear to be sequence matches in KEGG and can belong to other species.

reaction | equation | compartment | EC | gene rule | PMID
L-Cystine L-Cysteine-Lyase (Deaminating) | L-Cystine + H2O <=> Thiocysteine + NH3 + Pyruvate | cytosol | 4.4.1.1, 4.4.1.8 | bpro:PMF13cell1_03924 or kge:TQ33_0690 or cthd:CDO33_03465 | -
3-Mercaptopyruvate:cyanide sulfurtransferase | Sulfite + Mercaptopyruvate <=> Pyruvate + H2S2O3 | cytosol | 2.8.1.2 | ipo:Ilyop_2771 | -
Beta-cystathionase | (2R)-2-azaniumyl-4-{[(2R)-2-azaniumyl-2-carboxylatoethyl]sulfanyl}butanoate + H2O => NH3 + Pyruvate + Homocysteine | cytosol | 4.4.1.8 | bpro:PMF13cell1_03924 or cthd:CDO33_03465 | -
5-Methyltetrahydrofolate:L-homocysteine S-methyltransferase | Homocysteine + 5-Methyltetrahydrofolate <=> L-Methionine + Tetrahydrofolate | cytosol | 2.1.1.13 | rob:CK5_13380 or ate:Athe_2582 or daa:AKL17_2636 or bpro:PMF13cell1_00724 | -
Methionine Adenosyltransferase | H2O + ATP + L-Methionine => Phosphate + PPi + S-Adenosyl-L-methionine + H+ | cytosol | 2.5.1.6 | blau:DQQ01_01555 | -
DNA (cytosine-5-)-methyltransferase | DNA cytosine + S-Adenosyl-L-methionine <=> DNA 5-methylcytosine + S-Adenosyl-homocysteine + H+ | cytosol | 2.1.1.37 | ral:Rumal_2514 or bson:S101395_04807 or ank:AnaeK_3948 or plh:VT85_23895 | -
S-Adenosyl-L-homocysteine homocysteinylribohydrolase | H2O + S-Adenosyl-homocysteine <=> S-Ribosylhomocysteine + Adenine | cytosol | 3.2.2.9 | bhan:CGC63_00940 | -
S-Methyl-5'-Thioadenosine:Phosphate S-Methyl-5-Thio-Alpha-D-Ribosyl-Transferase | methylthioribose-1-phosphate + Adenine => 5-Methylthioadenosine + Phosphate | cytosol | 2.4.2.28 | thep:DYI95_005460 | -
5'-methylthioadenosine nucleosidase | H2O + 5-Methylthioadenosine <=> 5-Methylthio-D-ribose + Adenine | cytosol | 3.2.2.16, 3.2.2.9 | bhan:CGC63_00940 | -
Putrescine Aminopropyltransferase | S-Adenosylmethioninamine + Putrescine <=> H+ + 5-Methylthioadenosine + Spermidine | cytosol | 2.5.1.16 | cso:CLS_12070 | -
S-Adenosylmethioninamine:Spermidine 3-Aminopropyltransferase | Spermine + H+ + 5-Methylthioadenosine <=> Spermidine + S-Adenosylmethioninamine | cytosol | 2.5.1.16, 2.5.1.22 | cso:CLS_12070 | -
S-(5-deoxy-D-ribos-5-yl)-L-homocysteine homocysteine-lyase[(4S)-4,5-dihydroxypentan-2,3-dione-forming] | S-Ribosylhomocysteine => N-(3-Oxododecanoyl)homoserine lactone + Homocysteine | cytosol | 4.4.1.21 | bpro:PMF13cell1_02764 | -
Adenosylmethionine Decarboxylase | S-Adenosyl-L-methionine + H+ => CO2 + S-Adenosylmethioninamine | cytosol | 4.1.1.50 | blau:DQQ01_10845 | -
L-Methionine methanethiol-lyase (deaminating) | H2O + L-Methionine => MTTL + NH3 + 2-Oxobutyrate | cytosol | 4.4.1.11 | blz:BLGT_09155 | -
2-keto-4-methylthiobutyrate transamination | 4-methylthio 2-oxobutyrate + L-Glutamate <=> 2-Oxoglutarate + L-Methionine | cytosol | 2.6.1.5, 2.6.1.57 | mdv:C5Q96_00430 | -
L-Cysteate:2-oxoglutarate aminotransferase | L-Cysteate + 2-Oxoglutarate <=> 3-Sulfopyruvate + L-Glutamate | cytosol | 2.6.1.1 | bpro:PMF13cell1_00807 | -
3-Sulfino-L-Alanine:2-Oxoglutarate Aminotransferase | 3-Sulfinoalanine + 2-Oxoglutarate <=> 3-Sulfinopyruvate + L-Glutamate | cytosol | 2.6.1.1 | bpro:PMF13cell1_00807 | -
CGT | Mercaptopyruvate + L-Glutamate <=> L-Cysteine + 2-Oxoglutarate | cytosol | 2.6.1.1, 2.6.1.3 | bpro:PMF13cell1_00807 | -
L-Cysteine Hydrogen-Sulfide-Lyase (Deaminating; Pyruvate-Forming) | H2O + L-Cysteine => NH3 + Pyruvate + H+ + H2S | cytosol | 4.1.99.1, 4.4.1.1, 4.4.1.28 | mfe:Mefer_1194 or bpro:PMF13cell1_03924 or kge:TQ33_0690 or cthd:CDO33_03465 or mja:MJ_1025 | -
O-Acetyl-L-Homoserine:Hydrogen Sulfide S-(3-Amino-3-Carboxypropyl)Transferase | O-Acetyl-L-homoserine + H2S => Acetate + Homocysteine | cytosol | 2.5.1.49, 4.2.99.10 | byl:A4V09_19755 or csci:HDCHBGLK_02428 | -
Cysteine Synthase | H2S + O-Acetyl-L-serine => Acetate + L-Cysteine | cytosol | 2.5.1.47, 2.5.1.65 | cmiu:B1H56_02410 or pfla:Pflav_073950 or blab:EYS05_08315 | -
3-Mercaptolactate:NAD+ oxidoreductase | 3-Mercaptolactate + NAD <=> NADH + H+ + Mercaptopyruvate | cytosol | 1.1.1.27 | blab:EYS05_08630 | -
Homoserine O-Succinyltransferase | Succinyl-CoA + L-Homoserine => O-Succinyl-L-homoserine + CoA | cytosol | 2.3.1.46 | bpro:PMF13cell1_04853 | -
Acetyl-CoA:L-homoserine O-acetyltransferase | Acetyl-CoA + L-Homoserine => CoA + O-Acetyl-L-homoserine | cytosol | 2.3.1.31 | bpro:PMF13cell1_04853 | -
D-Cysteine Desulfhydrase | D-Cysteine + H2O => NH3 + Pyruvate + H+ + H2S | cytosol | 4.4.1.15 | sgy:Sgly_0958 | -
Serine Acetyltransferase | Acetyl-CoA + L-Serine <=> CoA + O-Acetyl-L-serine | cytosol | 2.3.1.30 | bsym:CIT39_05030 or camz:CVIC12175_0673 or tpi:TREPR_3719 | -
L-Serine hydro-lyase (deaminating) | L-Serine <=> Dehydroalanine + H2O | cytosol | 4.3.1.17 | rgn:RGna_04035 or rbp:B6259_05300 | -